Riboflavin metabolism in Salinivirga cyanobacteriivorans
Subsystem of KBase model GCF_001443605.1, a genome-scale metabolic model of Salinivirga cyanobacteriivorans. It holds 9 reactions and 5 genes.
The model file names no subsystems; reactions are grouped by the subsystem or pathway that their identifiers have in BiGG, VMH, KEGG or MetaCyc, so a group may be only a fragment of its pathway.

1. D-ribulose 5-phosphate formate-lyase (L-3,4-dihydroxybutan-2-one 4-phosphate-forming) (rxn05040_c0), EC 4.1.99.12
   D-Ribulose5-phosphate → Formate + H+ + 3-4-dihydroxy-2-butanone4-phosphate  (cytosol)
   Genes: L21SP5_RS16190

2. 5-amino-6-(D-ribitylamino)uracil butanedionetransferase (rxn03080_c0), EC 2.5.1.78
   4--1-D-Ribitylamino-5-aminouracil + 3-4-dihydroxy-2-butanone4-phosphate ⇌ 2 H2O + Phosphate + H+ + 6-7-Dimethyl-8--1-D-ribityllumazine  (cytosol)
   Genes: L21SP5_RS02320

3. 6,7-Dimethyl-8-(1-D-ribityl)lumazine:6,7-dimethyl-8-(1-D-ribityl)lumazine 2,3-butanediyltransferase (rxn00048_c0), EC 2.5.1.9
   H+ + 2 6-7-Dimethyl-8--1-D-ribityllumazine → Riboflavin + 4--1-D-Ribitylamino-5-aminouracil  (cytosol)
   Genes: L21SP5_RS11005

4. ATP:riboflavin 5'-phosphotransferase (rxn00392_c0), EC 2.7.1.26
   ATP + Riboflavin ⇌ ADP + FMN + H+  (cytosol)
   Genes: L21SP5_RS06455

5. ATP:FMN adenylyltransferase (rxn00122_c0), EC 2.7.7.2
   ATP + FMN → PPi + FAD  (cytosol)
   Genes: L21SP5_RS06455

6. GTP 7,8-8,9-dihydrolase (diphosphate-forming) (rxn00300_c0), EC 3.5.4.25
   3 H2O + GTP → PPi + Formate + 3 H+ + 2,5-Diamino-6-(5'-phosphoribosylamino)-4-pyrimidineone  (cytosol)
   Genes: L21SP5_RS16190

7. 2,5-Diamino-6-hydroxy-4-(5-phosphoribosylamino)-pyrimidine 2-aminohydrolase (rxn02475_c0), EC 3.5.4.26
   H2O + H+ + 2,5-Diamino-6-(5'-phosphoribosylamino)-4-pyrimidineone → NH3 + 5-Amino-6--5-phosphoribosylaminouracil  (cytosol)
   Genes: L21SP5_RS12320

8. 5-amino-6-(5-phosphoribitylamino)uracil:NADP+ 1'-oxidoreductase (rxn02474_c0), EC 1.1.1.193
   NADP + 5-Amino-6--5-phosphoribitylaminouracil ⇌ NADPH + H+ + 5-Amino-6--5-phosphoribosylaminouracil  (cytosol)
   Genes: L21SP5_RS12320

9. pyrimidine phosphatase (rxn05039_c0), EC 3.1.3.-, 3.1.3.104
   H2O + 5-Amino-6--5-phosphoribitylaminouracil → Phosphate + 4--1-D-Ribitylamino-5-aminouracil  (cytosol)

Genes: L21SP5_RS16190, L21SP5_RS06455, L21SP5_RS02320, L21SP5_RS11005, L21SP5_RS12320